One subsystem of SRR9205933.asm1 (Gibbons-Lab/2021_microbiome_course_data), a genome-scale metabolic model of an organism or community that the file does not name: 4 reactions and 2 genes.
The model file names no subsystems; reactions are grouped by the subsystem or pathway that their identifiers have in BiGG, VMH, KEGG or MetaCyc, so a group may be only a fragment of its pathway.

- GDP-D-mannose + H2O + 2 Nicotinamide adenine dinucleotide => GDP D mannuronate + 3 H+ + 2 Nicotinamide adenine dinucleotide - reduced in the cytosol. GDP mannose 6 dehydrogenase, encoded by k141_19_113.
- 5 GDP D mannuronate [cytosol] + H2O [cytosol] => 5 GDP [cytosol] + 5 H+ [periplasm] + Prealginate KT2440 beta 1 4 linked copolymers of beta D mannuronic acid 5 units [periplasm]. Prealginate biosynthesis from KT2440, no gene assigned.
- 5 Acetyl-CoA [cytosol] + Prealginate KT2440 beta 1 4 linked copolymers of beta D mannuronic acid 5 units [periplasm] => Alginate 5 units of D mannuronate completelly acetylated [periplasm] + 5 Coenzyme A [cytosol]. O Acetylation of Alginate  5 units   acetyl coa dependent, encoded by k141_73_107.
- Alginate 5 units of D mannuronate completelly acetylated [periplasm] => Alginate 5 units of D mannuronate completelly acetylated [extracellular space]. Alginate secretion  AlgE dependent, no gene assigned.

Subsystem: Alginate biosynthesis